iPN730_A (itsamit/Lachancea-kluyveri): Fructose and mannose metabolism
Organism: an organism or community that the file does not name
7 reactions and 8 genes.
The model file names no subsystems; reactions are grouped by the subsystem or pathway that their identifiers have in BiGG, VMH, KEGG or MetaCyc, so a group may be only a fragment of its pathway.

1. phosphomannomutase (rxn32754_c0), EC 5.4.2.8
   D Mannose1 phosphate <=> D mannose 6 phosphate  (cytosol)
   Genes: G_PCCGCIGL_00761

2. 6 phosphofructo 2 kinase (rxn01971_c0), EC 2.7.1.105
   ATP + D fructose 6 phosphate => ADP + D Fructose 2 6 bisphosphate + H plus  (cytosol)
   Genes: G_PCCGCIGL_04012 or G_PCCGCIGL_02463

3. mannose 1 phosphate guanylyltransferase (rxn00641_c0), EC 2.7.7.13
   GTP + D Mannose1 phosphate + H plus => GDP_mannose + PPi  (cytosol)
   Genes: G_PCCGCIGL_06918

4. D sorbitol reductase (rxn30433_c0), EC 1.1.1.21
   D_Glucose + NADPH + H plus => Sorbitol + NADP  (cytosol)
   Genes: G_PCCGCIGL_05604

5. D sorbitol dehydrogenase D fructose producing (rxn00634_c0), EC 1.1.1.124, 1.1.1.138, 1.1.1.14
   NAD + Sorbitol => NADH + D_Fructose + H plus  (cytosol)
   Genes: G_PCCGCIGL_00773

6. D-Fructose 1-phosphate D-glyceraldehyde-3-phosphate-lyase (rxn01870_c0), EC 4.1.2.13
   D fructose 1 phosphate <=> Glycerone_phosphate + D_Glyceraldehyde  (cytosol)
   Genes: G_PCCGCIGL_03359

7. hexokinase D mannoseATP (rxn00975_c0), EC 2.7.1.1, 2.7.1.7
   D_Mannose + ATP => D mannose 6 phosphate + ADP + H plus  (cytosol)
   Genes: G_PCCGCIGL_04495